Cardiolipin Biosynthesis CL(14:1(11Z)/16:0/20:0/20:1(13Z)) (SMP0009187, PW010045)

Organism: Saccharomyces cerevisiae
Category: Metabolic

Description:
The biosynthesis of cardiolipin (CL) begins in the endoplasmic reticulum. Glycerone phosphate interacts with an NADPH resulting in the release of NADP and glycerol 3-phosphate. Glycerol 3-phosphate reacts with glycerol-3-phosphate O-acyltransferase resulting in the release of 1-acyl-sn-glycerol 3-phosphate (lysophosphatidic acid or LysoPA). The resulting compound reacts with an acyl-CoA via lysophosphatidate acyltransferase, resulting in the release of a phosphatidic acid (PA or 1,2-diacyl-sn-glycerol 3-phosphate). Phosphatidic acid is transported to the mitochondrial outer membrane. Once in, it gets transported into the mitochondrial inner membrane. The phosphatidic acid reacts with cytidine triphosphate through a phosphatidate cytidyltransferase resulting in the release of a CDP-diacylglycerol (CDP-DG). The resulting compound reacts with a glycerol 3-phosphate through a CDP-diacylglycerol-glycerol-3-phosphate 3-phosphatidyltransferase resulting in the release of cytidine monophosphate and phosphatidylglycerophosphate (PGP). PGP reacts with phosphatidylglycerophosphatase GEP4 resulting in the release of phosphatidylglycerol (PG). PG reacts with a CDP-DG through a cardiolipin synthase resulting in the release of CL and cytidine monophosphate. Cardiolipin remodelling begins with the removal of an acyl chain to form 1-monolysocardiolipin (1-MLCL) via the lipase Cld1p. This is followed by the enzyme Taz1p transferring an acyl chain from a phospholipid (e.g. phosphatidylcholine) to reform cardiolipin.

Proteins:
Glycerol-3-phosphate O-acyltransferase 2 (GPT2, P36148); Glycerol-3-phosphate O-acyltransferase 1 (SCT1, P32784); acyl-CoA:lyso-phospholipid acyltransferase (ALE1, Q08548); Probable 1-acyl-sn-glycerol-3-phosphate acyltransferase (SLC1, P33333); Lipase 4 (TGL4, P36165); Lysophosphatidic acid:oleoyl-CoA acyltransferase 1 (LOA1, Q06508); Lipase 5 (TGL5, Q12043); CDP-diacylglycerol--glycerol-3-phosphate 3-phosphatidyltransferase (PGS1, P25578); Phosphatidate cytidylyltransferase, mitochondrial (TAM41, P53230); Phosphatidylglycerophosphatase GEP4, mitochondrial (GEP4, P38812); Protein UPS1, mitochondrial (UPS1, Q05776); Mitochondrial distribution and morphology protein 34 (MDM34, P53083); Phosphatidate cytidylyltransferase (CDS1, P38221); Mitochondrial distribution and morphology protein 35 (MDM35, O60200); Maintenance of mitochondrial morphology protein 1 (MMM1, P41800); Mitochondrial distribution and morphology protein 10 (MDM10, P18409); Mitochondrial distribution and morphology protein 12 (MDM12, Q92328); Cardiolipin synthase (CMP-forming) (CRD1, Q07560); lipase Cldp1 (CENPK1137D_3078, N1P9W4); transacylase Taz1p (CENPK1137D_1833, N1NWI7)

Metabolites:
(2E)-Hexadecenoyl-CoA; 1-MLCL(0:0/16:0/16:0/16:0); 1-palmitoylglycerol 3-phosphate; 2-MLCL(16:0/16:0/16:0/0:0); CDP-DG(14:1(11Z)/16:0); CDP-DG(20:0/20:1(13Z)); CL(14:1(11Z)/16:0/20:0/20:1(13Z)); Coenzyme A; Cytidine monophosphate; Cytidine triphosphate; Glycerol 3-phosphate; Glycerone phosphate; Hydrogen Ion; NADP; NADPH; PA(14:1(11Z)/16:0); PG(14:1(11Z)/16:0); PGP(14:1(11Z)/16:0); Palmityl-CoA; Phosphate; Pyrophosphate; Water

Steps:
1. Hydrogen Ion + Glycerone phosphate + NADPH => NADP + Glycerol 3-phosphate
2. (2E)-Hexadecenoyl-CoA + Glycerol 3-phosphate => Coenzyme A + 1-palmitoylglycerol 3-phosphate; catalyst: Glycerol-3-phosphate O-acyltransferase (GPT2, SCT1)
3. Palmityl-CoA + 1-palmitoylglycerol 3-phosphate => Coenzyme A + PA(14:1(11Z)/16:0); catalyst: oleoyl-CoA: lysophosphatidate acyltransferase (LOA1, ALE1, TGL4, SLC1, TGL5)
4. Transport: PA(14:1(11Z)/16:0) [Mitochondrial Outer Membrane] => PA(14:1(11Z)/16:0) [Inner Membrane]; transporter: Ups1/Mdm35p heterodimer (UPS1, MDM35)
5. Transport: PA(14:1(11Z)/16:0) [Endoplasmic Reticulum] => PA(14:1(11Z)/16:0) [Mitochondrial Outer Membrane]; transporter: ERMES COMPLEX (MMM1, MDM12, MDM10, MDM34)
6. PA(14:1(11Z)/16:0) + Cytidine triphosphate + Hydrogen Ion => CDP-DG(14:1(11Z)/16:0) + Pyrophosphate; catalyst: Phosphatidate cytidylyltransferase (CDS1, TAM41); EC 2.7.7.41
7. CDP-DG(14:1(11Z)/16:0) + Glycerol 3-phosphate => Cytidine monophosphate + PGP(14:1(11Z)/16:0) + Hydrogen Ion; catalyst: CDP-diacylglycerol--glycerol-3-phosphate 3-phosphatidyltransferase (PGS1); EC 2.7.8.5
8. Water + PGP(14:1(11Z)/16:0) => PG(14:1(11Z)/16:0) + Phosphate; catalyst: Phosphatidylglycerophosphatase GEP4, mitochondrial (GEP4); EC 3.1.3.27
9. PG(14:1(11Z)/16:0) + CDP-DG(20:0/20:1(13Z)) => Cytidine monophosphate + CL(14:1(11Z)/16:0/20:0/20:1(13Z)) + Hydrogen Ion; catalyst: Cardiolipin synthase (CMP-forming) (CRD1); EC 2.7.8.41
10. CL(14:1(11Z)/16:0/20:0/20:1(13Z)) => CL(14:1(11Z)/16:0/20:0/20:1(13Z)) (the change is not specified)
11. CL(14:1(11Z)/16:0/20:0/20:1(13Z)) => 1-MLCL(0:0/16:0/16:0/16:0); catalyst: lipase Cldp1 (CENPK1137D_3078)
12. 1-MLCL(0:0/16:0/16:0/16:0) => 2-MLCL(16:0/16:0/16:0/0:0)
13. 2-MLCL(16:0/16:0/16:0/0:0) => 2-MLCL(16:0/16:0/16:0/0:0) (the change is not specified)
14. 2-MLCL(16:0/16:0/16:0/0:0) => CL(14:1(11Z)/16:0/20:0/20:1(13Z)); catalyst: transacylase Taz1p (CENPK1137D_1833)